Phenylalanine metabolism in Arcobacter butzleri JV22
Subsystem of AGORA2 Arcobacter butzleri JV22, a genome-scale metabolic model of Arcobacter butzleri JV22, version 2.01. It holds 13 reactions and 14 genes.

reaction | equation | compartment | EC | gene rule | PMID
DDPA: 3-deoxy-D-arabino-heptulosonate 7-phosphate synthetase | D-Erythrose 4-phosphate + Water + Phosphoenolpyruvate -> 2-Dehydro-3-deoxy-D-arabino-heptonate 7-phosphate + hydrogenphosphate | cytosol | 4.1.2.15 | unknown gene and HMPREF9401_RS06225 and unknown gene | -
DHQS: 3-dehydroquinate synthase | 2-Dehydro-3-deoxy-D-arabino-heptonate 7-phosphate -> 3-Dehydroquinate + hydrogenphosphate | cytosol | 4.2.3.4 | HMPREF9401_RS01485 | -
DHQTi: 3-dehydroquinate dehydratase, irreversible | 3-Dehydroquinate -> 3-Dehydroshikimate + Water | cytosol | 4.2.1.10 | HMPREF9401_RS07550 | -
SHK3Dr: shikimate dehydrogenase | 3-Dehydroshikimate + proton + Nicotinamide adenine dinucleotide phosphate - reduced <-> Nicotinamide adenine dinucleotide phosphate + Shikimate | cytosol | 1.1.1.25 | HMPREF9401_RS01250 | -
SHKK: shikimate kinase | ATP + Shikimate -> ADP + proton + Shikimate 5-phosphate | cytosol | 2.7.1.71 | 888827.3.1673_1.peg | -
PSCVT: 3-phosphoshikimate 1-carboxyvinyltransferase | Phosphoenolpyruvate + Shikimate 5-phosphate <-> 5-O-(1-Carboxyvinyl)-3-phosphoshikimate + hydrogenphosphate | cytosol | 2.5.1.19 | 888827.3.1911_6.peg | -
CHORS: chorismate synthase | 5-O-(1-Carboxyvinyl)-3-phosphoshikimate -> chorismate + hydrogenphosphate | cytosol | 4.2.3.5 | 888827.3.327_9.peg | -
CHORM: chorismate mutase | chorismate -> Prephenate | cytosol | 5.4.99.5 | 888827.3.1991_10_13.peg | -
LARGNAT: L-arogenate:2-oxoglutarate aminotransferase | L-Arogenate + Oxaloacetate <-> L-aspartate + Prephenate | cytosol | 2.6.1.57 | 888827.3.1429_21.peg or 888827.3.1882_21.peg or 888827.3.2336_17_20.peg or 888827.3.2336_17_20.peg or 888827.3.525_21.peg | -
PPNDH: prephenate dehydratase | proton + Prephenate -> Carbon dioxide + Water + keto-phenylpyruvate | cytosol | 4.2.1.51 | 888827.3.1991_10_13.peg | -
PHETA1: Phenylalanine Transaminase | 2-Oxoglutarate + L-phenylalanine <-> L-glutamate + keto-phenylpyruvate | cytosol | 2.6.1.1, 2.6.1.42, 2.6.1.5, 2.6.1.57, 2.6.1.58, 2.6.1.9 | 888827.3.1429_21.peg or 888827.3.1882_21.peg or 888827.3.2336_17_20.peg or 888827.3.2336_17_20.peg or 888827.3.525_21.peg | -
OP4ENH: 2-oxopent-4-enoate hydratase | Water + 2-Oxopent-4-enoate -> 4-Hydroxy-2-oxopentanoate | cytosol | 4.2.1.80 | HMPREF9401_RS04145 | -
HOPNTAL: 4-hydroxy-2-oxopentanoate aldolase | 4-Hydroxy-2-oxopentanoate -> Acetaldehyde + Pyruvate | cytosol | 4.1.3.39 | HMPREF9401_RS03435 | -